One subsystem of AGORA2 Streptococcus pneumoniae GA17971, a genome-scale metabolic model of Streptococcus pneumoniae GA17971, version 2.01: 46 reactions and 20 genes.

1. CDP-glycerol polyglycerophosphate glycerophosphotransferase
   N-Acetyl-beta-D-mannosaminyl-1,4-N-acetyl-D- glucosaminyldiphosphoundecaprenol + 45 CDPglycerol ⇌ 45 CMP + 45 H+ + Prenol-45n teichoic acid  (cytosol)

2. D-alanine-polyphosphoribitol ligase
   45 D-alanine + 45 ATP + Prenol-45n teichoic acid → 45 AMP + 45 H2O + 45 Diphosphate + Prenol-45n teichoic acid-alanine substituted  (cytosol)
   Genes: unknown gene and SPAR52_RS14440 and SPAR52_RS14435 and SPAR52_RS14445

3. Teichoic acid D-alanine substituted export
   Peptidoglycan polymer (n-1 subunits) + Prenol-45n teichoic acid-alanine substituted ⇌ glycerol teichoic acid (n=45), linked, D-ala substituted + Undecaprenyl phosphate  (cytosol)

4. UDP-N-acetylglucosamine:undecaprenylphosphate N-acetylglucosamine -1-phosphate transferase, EC 2.7.8.33
   UDP-N-acetyl-alpha-D-glucosamine(2-) + Undecaprenyl phosphate → UMP + Undecaprenyl diphospho N-acetyl-glucosamine  (cytosol)

5. Minor teichoic acid synthesis (n=30)
   H2O + 30 UDP-N-acetyl-D-galactosamine(2-) + 30 UDPglucose ⇌ minor teichoic acid (acetylgalactosamine glucose phosphate, n=30) + 30 UDP + 30 UMP  (cytosol)

6. phospho-N-acetylmuramoyl-pentapeptide-transferase (gamma-glutamate), EC 2.7.8.13
   UDP-N-acetylmuramoyl-L-alanyl-gamma-D-glutamyl-L-lysyl-D-alanyl-D-alanine + Undecaprenyl phosphate → Undecaprenyl-diphospho-N-acetylmuramoyl-L-alanyl-gamma-D-glutamyl-L-lysyl-D-alanyl-D-alanine + UMP  (cytosol)
   Genes: SPAR52_RS05680

7. UDP-N-acetylglucosamine-N-acetylmuramyl-(pentapeptide)pyrophosphoryl-undecaprenol N-acetylglucosamine transferase, EC 2.4.1.227
   Undecaprenyl-diphospho-N-acetylmuramoyl-L-alanyl-gamma-D-glutamyl-L-lysyl-D-alanyl-D-alanine + UDP-N-acetyl-alpha-D-glucosamine(2-) → H+ + Undecaprenyl-diphospho-N-acetylmuramoyl-(N-acetylglucosamine)-L-alanyl-gamma-D-glutamyl-L-lysyl-D-alanyl-D-alanine + UDP  (cytosol)
   Genes: SPAR52_RS07200

8. glutamine synthetase (uaaGgla), EC 6.3.1.2
   ATP + Ammonium + Undecaprenyl-diphospho-N-acetylmuramoyl-(N-acetylglucosamine)-L-alanyl-gamma-D-glutamyl-L-lysyl-D-alanyl-D-alanine → ADP + H+ + phosphate + Undecaprenyl-diphospho-N-acetylmuramoyl-(N-acetylglucosamine)-L-alanyl-D-isoglutaminyl-L-lysyl-D-alanyl-D-alanine  (cytosol)
   Genes: SPAR52_RS06320

9. phospho-N-acetylmuramoyl-pentapeptide-transferase (meso-2,6-diaminopimelate), EC 2.7.8.13
   Undecaprenyl phosphate + UDP-N-acetylmuramoyl-L-alanyl-D-glutamyl-meso-2,6-diaminopimeloyl-D-alanyl-D-alanine → Undecaprenyl-diphospho-N-acetylmuramoyl-L-alanyl-D-glutamyl-meso-2,6-diaminopimeloyl-D-alanyl-D-alanine + UMP  (cytosol)
   Genes: SPAR52_RS05680

10. UDP-N-acetylglucosamine-N-acetylmuramyl-(pentapeptide)pyrophosphoryl-undecaprenol N-acetylglucosamine transferase, EC 2.4.1.227
   UDP-N-acetyl-alpha-D-glucosamine(2-) + Undecaprenyl-diphospho-N-acetylmuramoyl-L-alanyl-D-glutamyl-meso-2,6-diaminopimeloyl-D-alanyl-D-alanine → H+ + Undecaprenyl-diphospho-N-acetylmuramoyl-(N-acetylglucosamine)-L-ala-D-glu-meso-2,6-diaminopimeloyl-D-ala-D-ala + UDP  (cytosol)
   Genes: SPAR52_RS07200

11. glutamine synthetase (uaagmda), EC 6.3.1.2
   ATP + Ammonium + Undecaprenyl-diphospho-N-acetylmuramoyl-(N-acetylglucosamine)-L-ala-D-glu-meso-2,6-diaminopimeloyl-D-ala-D-ala → ADP + H+ + phosphate + Undecaprenyl-diphospho-N-acetylmuramoyl-(N-acetylglucosamine)-L-alanyl-D-glutaminyl-meso-2,6-diaminopimeloyl-D-alanyl-D-alanine  (cytosol)
   Genes: SPAR52_RS06320

12. Peptidoglycan subunit synthesis
   Peptidoglycan polymer (n-1 subunits) + H+ + Undecaprenyl-diphospho-N-acetylmuramoyl-(N-acetylglucosamine)-L-ala-D-glu-meso-2,6-diaminopimeloyl-D-ala-D-ala → Peptidoglycan polymer (n subunits) + CO2 + Undecaprenyl diphosphate  (cytosol)
   Genes: SPAR52_RS14060 or SPAR52_RS13610 or SPAR52_RS05810

13. undecaprenyl-diphosphatase, EC 3.6.1.27
   H2O + Undecaprenyl diphosphate → H+ + phosphate + Undecaprenyl phosphate  (cytosol)
   Genes: SPAR52_RS06180

14. Teichoic acid glucose substituted export
   Peptidoglycan polymer (n-1 subunits) + Prenol-45n teichoic acid-glucose substituted ⇌ glycerol teichoic acid (n=45), linked, glucose substituted + Undecaprenyl phosphate  (cytosol)

15. Teichoic acid unsubstituted export
   Peptidoglycan polymer (n-1 subunits) + Prenol-45n teichoic acid ⇌ glycerol teichoic acid (n=45), linked, unsubstituted + Undecaprenyl phosphate  (cytosol)

16. Polyglycerol-phosphate alpha-glucosyltransferase
   Prenol-45n teichoic acid + 45 UDPglucose ⇌ 45 H+ + Prenol-45n teichoic acid-glucose substituted + 45 UDP  (cytosol)

17. glucosamine-1-phosphate N-acetyltransferase, EC 2.3.1.157
   Acetyl-CoA + D-Glucosamine 1-phosphate → N-Acetyl-D-glucosamine 1-phosphate + CoA + H+  (cytosol)
   Genes: 760793.3.1015_5_4.peg

18. glutamine synthetase (uaaAgld), EC 6.3.1.2
   ATP + Ammonium + Undecaprenyl-diphospho-N-acetylmuramoyl-(N-acetylglucosamine)-L-alanyl-D-glutamyl-L-lysyl-D-alanyl-D-alanine → ADP + H+ + phosphate + Undecaprenyl-diphospho-N-acetylmuramoyl-(N-acetylglucosamine)-L-alanyl-D-glutaminyl-L-lysyl-D-alanyl-D-alanine  (cytosol)
   Genes: SPAR52_RS06320

19. Hexadecanoyl(palmitoyl)-glycerol-3-phosphate O-acyltransferase
   Glycerol 3-phosphate + fa6coa,Iso-C16:0 CoA Isohexadecanoyl-CoA ⇌ 1-hexadecanoyl-sn-glycerol 3-phosphate + CoA  (cytosol)
   Genes: SPAR52_RS04280 and SPAR52_RS07905

20. isoheptadecanoyl-UDP-glucosyltransferase (monoglucosyl)
   1,2-Diisoheptadecanoyl-sn-glycerol + UDPglucose ⇌ H+ + Monoglucosyl-1,2 diisoheptadecanoylglycerol + UDP  (cytosol)

21. isoheptadecanoyl-UDP-glucosyltransferase (diglucosyl)
   Monoglucosyl-1,2 diisoheptadecanoylglycerol + UDPglucose ⇌ Diglucosyl-1,2 diisoheptadecanoylglycerol + H+ + UDP  (cytosol)

22. isoheptadecanoyl-lipoteichoic acid synthesis (n=24), linked, unsubstituted, EC 2.7.8.12
   24 CDPglycerol + Diglucosyl-1,2 diisoheptadecanoylglycerol ⇌ 24 CMP + 24 H+ + Isoheptadecanoyllipoteichoic acid (n=24), linked, unsubstituted  (cytosol)

23. Isoheptadecanoyl-lipoteichoic acid synthesis n=24 linked glucose substituted
   Isoheptadecanoyllipoteichoic acid (n=24), linked, unsubstituted + 24 UDPglucose ⇌ 24 H+ + Isoheptadecanoyllipoteichoic acid (n=24), linked, glucose substituted + 24 UDP  (cytosol)

24. Isoheptadecanoyl-lipoteichoic acid synthesis n=24 unlinked D-alanine substituted
   24 D-alanine + 24 ATP + Isoheptadecanoyllipoteichoic acid (n=24), linked, unsubstituted → 24 AMP + 24 H2O + Isoheptadecanoyllipoteichoic acid (n=24), linked, D-alanine substituted + 24 Diphosphate  (cytosol)

25. isoheptadecanoyl-lipoteichoic acid synthesis (n=24), linked, N-acetylglucosamine substituted, EC 2.7.8.-
   Isoheptadecanoyllipoteichoic acid (n=24), linked, unsubstituted + 24 UDP-N-acetyl-alpha-D-glucosamine(2-) ⇌ 24 H+ + Isoheptadecanoyllipoteichoic acid (n=24), linked, N-acetyl-D-glucosamine + 24 UDP  (cytosol)

26. phosphoglucosamine mutase, EC 5.4.2.10
   D-Glucosamine 1-phosphate ⇌ D-Glucosamine 6-phosphate  (cytosol)
   Genes: 760793.3.1562_3.peg

27. Stearoyl-glycerol-3-phosphate O-acyltransferase
   Glycerol 3-phosphate + Stearoyl-CoA (n-C18:0CoA) → 1-octadecanoyl-sn-glycerol 3-phosphate + CoA  (cytosol)
   Genes: SPAR52_RS04280 and SPAR52_RS07905

28. Stearoyl-UDP-glucosyltransferase monoglucosyl
   1,2-Diacyl-sn-glycerol (dioctadecanoyl, n-C18:0) + UDPglucose → H+ + Monoglucosyl-1,2 distearoylglycerol + UDP  (cytosol)

29. Stearoyl-UDP-glucosyltransferase diglucosyl
   Monoglucosyl-1,2 distearoylglycerol + UDPglucose → Diglucosyl-1,2 distearoylglycerol + H+ + UDP  (cytosol)

30. stearoyl-lipoteichoic acid synthesis (n=24), linked, unsubstituted, EC 2.7.8.12
   24 CDPglycerol + Diglucosyl-1,2 distearoylglycerol ⇌ 24 CMP + 24 H+ + Stearoyllipoteichoic acid (n=24), linked, unsubstituted  (cytosol)

31. Stearoyl-lipoteichoic acsd synthesis n=24 linked glucose substituted
   Stearoyllipoteichoic acid (n=24), linked, unsubstituted + 24 UDPglucose ⇌ 24 H+ + Stearoyllipoteichoic acid (n=24), linked, glucose substituted + 24 UDP  (cytosol)

32. Stearoyl-lipoteichoic acid synthesis n=24 unlinked D-alanine substituted
   24 D-alanine + 24 ATP + Stearoyllipoteichoic acid (n=24), linked, unsubstituted → 24 AMP + 24 H2O + 24 Diphosphate + Stearoyllipoteichoic acid (n=24), linked, D-alanine substituted  (cytosol)

33. stearoyl-lipoteichoic acid synthesis (n=24), linked, N-acetylglucosamine substituted, EC 2.7.8.-
   Stearoyllipoteichoic acid (n=24), linked, unsubstituted + 24 UDP-N-acetyl-alpha-D-glucosamine(2-) ⇌ 24 H+ + Stearoyllipoteichoic acid (n=24), linked, N-acetyl-D-glucosamine + 24 UDP  (cytosol)

34. Tetradecanoyl-CoA(myristoyl)-glycerol-3-phosphate O-acyltransferase
   Glycerol 3-phosphate + Tetradecanoyl-CoA (n-C14:0CoA) ⇌ 1-tetradecanoyl-sn-glycerol 3-phosphate + CoA  (cytosol)
   Genes: SPAR52_RS07905 and SPAR52_RS04280

35. DTDP-4-Dehydrorhamnose 3, 5-Epimerase, EC 5.1.3.13
   dTDP-4-dehydro-6-deoxy-alpha-D-glucose(2-) → dTDP-4-dehydro-6-deoxy-L-mannose(2-)  (cytosol)
   Genes: SPAR52_RS05770

36. anteisoheptadecanoyl-lipoteichoic acid synthesis (n=24), linked, unsubstituted, EC 2.7.8.12
   24 CDPglycerol + Diglucosyl-1,2 dianteisoheptadecanoylglycerol ⇌ Anteisoheptadecanoyllipoteichoic acid (n=24), linked, unsubstituted + 24 CMP + 24 H+  (cytosol)

37. Anteisoheptadecanoyl-lipoteichoic acid synthesis n=24 linked glucose substituted
   Anteisoheptadecanoyllipoteichoic acid (n=24), linked, unsubstituted + 24 UDPglucose ⇌ Anteisoheptadecanoyllipoteichoic acid (n=24), linked, glucose substituted + 24 H+ + 24 UDP  (cytosol)

38. Anteisoheptadecanoyl-lipoteichoic acid synthesis n=24 unlinked D-alanine substituted
   Anteisoheptadecanoyllipoteichoic acid (n=24), linked, unsubstituted + 24 D-alanine + 24 ATP → Anteisoheptadecanoyllipoteichoic acid (n=24), linked, D-alanine substituted + 24 AMP + 24 H2O + 24 Diphosphate  (cytosol)

39. anteisoheptadecanoyl-lipoteichoic acid synthesis (n=24), linked, N-acetylglucosamine substituted, EC 2.7.8.-
   Anteisoheptadecanoyllipoteichoic acid (n=24), linked, unsubstituted + 24 UDP-N-acetyl-alpha-D-glucosamine(2-) ⇌ Anteisoheptadecanoyllipoteichoic acid (n=24), linked, N-acetyl-D-glucosamine + 24 H+ + 24 UDP  (cytosol)

40. UDP-N-acetylenolpyruvoylglucosamine reductase, EC 1.1.1.158
   H+ + NADPH + UDP-N-acetyl-3-O-(1-carboxyvinyl)-D-glucosamine → NADP+ + UDP-N-acetylmuramate  (cytosol)
   Genes: SPAR52_RS10255

41. UDP-N-acetylmuramoyl-L-alanine synthetase, EC 6.3.2.8
   L-alanine + ATP + UDP-N-acetylmuramate → ADP + H+ + phosphate + UDP-N-acetylmuramoyl-L-alanine  (cytosol)
   Genes: SPAR52_RS10870

42. UDP-N-acetylmuramoyl-L-alanyl-D-glutamate synthetase, EC 6.3.2.9
   ATP + D-Glutamate + UDP-N-acetylmuramoyl-L-alanine → ADP + H+ + phosphate + UDP-N-acetylmuramoyl-L-alanyl-D-glutamate  (cytosol)
   Genes: SPAR52_RS07195

43. UDP-N-acetylmuramoyl-L-alanyl-D-glutamyl-meso-2,6-diaminopimelate synthetase, EC 6.3.2.13
   meso-2,6-Diaminoheptanedioate + ATP + UDP-N-acetylmuramoyl-L-alanyl-D-glutamate → ADP + H+ + phosphate + UDP-N-acetylmuramoyl-L-alanyl-D-gamma-glutamyl-meso-2,6-diaminopimelate  (cytosol)

44. UDP-N-acetylmuramoyl-L-alanyl-D-glutamyl-meso-2,6-diaminopimeloyl-D-alanyl-D-alanine synthetase, EC 6.3.2.15
   D-Alanyl-D-alanine + ATP + UDP-N-acetylmuramoyl-L-alanyl-D-gamma-glutamyl-meso-2,6-diaminopimelate → ADP + H+ + phosphate + UDP-N-acetylmuramoyl-L-alanyl-D-glutamyl-meso-2,6-diaminopimeloyl-D-alanyl-D-alanine  (cytosol)

45. Undecaprenyl diphosphate synthase, EC 2.5.1.31
   Farnesyl diphosphate + 8 Isopentenyl diphosphate → 8 Diphosphate + Undecaprenyl diphosphate  (cytosol)
   Genes: SPAR52_RS05360

46. URFGTT, EC 2.1.1.-
   2-Octaprenyl-6-methoxy-1,4-benzoquinone + S-Adenosyl-L-methionine → 2-Octaprenyl-3-methyl-6-methoxy-1,4-benzoquinone + S-Adenosyl-L-homocysteine + H+  (cytosol)
   Genes: 760793.3.1579_13.peg

Subsystem: Cell wall biosynthesis